Flavonoid, isoflavonoid, and polyphenol metabolism in Streptococcus agalactiae FSL S3 277
Subsystem of AGORA2 Streptococcus agalactiae FSL S3 277, a genome-scale metabolic model of Streptococcus agalactiae FSL S3 277, version 2.01. It holds 16 reactions and 12 genes.

- S-Adenosyl-L-methionine + zymosterol <-> S-Adenosyl-L-homocysteine + Fecosterol + proton in the cytosol. S-Adenosyl-L-methionine:zymosterol C-methyltransferase, encoded by QOR44_RS06450 or SAG0021_RS118450.
- S-Adenosyl-L-methionine + Cycloartenol <-> 24-Methylenecycloartanol + S-Adenosyl-L-homocysteine + proton in the cytosol. S-Adenosyl-L-methionine: Cycloartenol Methyltransferase, encoded by QOR44_RS06450 or SAG0021_RS118450.
- S-Adenosyl-L-methionine + Apigenin <-> Acacetin + S-Adenosyl-L-homocysteine + proton in the cytosol. S-Adenosyl-L-methionine:5,7,4-trihydroxyflavone 4-O-methyltransferase, encoded by QOR44_RS08515 or SAG0021_RS113610.
- Caffeoyl-CoA + Pelargonidin 3,5-di-beta-D-glucoside <-> Coenzyme A + proton + Pelargonidin 3-glucoside 5-caffeoylglucoside in the cytosol. hydroxycinnamoyl-CoA:anthocyanidin 3,5-diglucoside 5-O-glucoside-6-O-hydroxycinnamoyltransferase, encoded by SAG0021_RS121090.
- Caffeoyl-CoA + Delphinidin 3,5-diglucoside <-> Coenzyme A + Delphinidin 3-glucoside 5-caffoyl-glucoside + proton in the cytosol. hydroxycinnamoyl-CoA:anthocyanidin 3,5-diglucoside 5-O-glucoside-6-O-hydroxycinnamoyltransferase, encoded by SAG0021_RS121090.
- 4-coumaroyl-CoA(4-) + Pelargonidin 3,5-di-beta-D-glucoside <-> Pelargonidin 3-O-beta-D-glucoside 5-O-(6-coumaroyl-beta-D-glucoside) + Coenzyme A in the cytosol. hydroxycinnamoyl-CoA:anthocyanidin 3,5-diglucoside 5-O-glucoside-6-O-hydroxycinnamoyltransferase, encoded by SAG0021_RS121090.
- 4-coumaroyl-CoA(4-) + Delphinidin 3,5-diglucoside <-> Delphinidin 3-O-beta-D-glucoside 5-O-(6-coumaroyl-beta-D-glucoside) + Coenzyme A in the cytosol. hydroxycinnamoyl-CoA:anthocyanidin 3,5-diglucoside 5-O-glucoside-6-O-hydroxycinnamoyltransferase, encoded by SAG0021_RS121090.
- Caffeoyl-CoA + Cyanin <-> Cyanidin 3-glucoside 5-caffeoylglucoside + Coenzyme A + proton in the cytosol. hydroxycinnamoyl-CoA:anthocyanidin 3,5-diglucoside 5-O-glucoside-6-O-hydroxycinnamoyltransferase, encoded by SAG0021_RS121090.
- 4-coumaroyl-CoA(4-) + Cyanin <-> Cyanidin 3-O-beta-D-glucoside 5-O-(6-coumaroyl-beta-D-glucoside) + Coenzyme A in the cytosol. hydroxycinnamoyl-CoA:anthocyanidin 3,5-diglucoside 5-O-glucoside-6-O-hydroxycinnamoyltransferase, encoded by SAG0021_RS121090.
- Nicotinamide adenine dinucleotide + (R)-Mandelate <-> Benzoylformate + proton + Nicotinamide adenine dinucleotide - reduced in the cytosol. (R)-mandelate:NAD+ 2-oxidoreductase, encoded by WP_000542446.1 or SAG0021_RS117325.
- Water + Nicotinamide adenine dinucleotide + (R)-(+)-Citronellal <-> Citronellate + 2 proton + Nicotinamide adenine dinucleotide - reduced in the cytosol. (R)-(+)-Citronellal:NAD+ Oxidoreductase, encoded by SAG0021_RS117325 or WP_000542446.1.
- Water + Nicotinamide adenine dinucleotide + (S)-3,7-Dimethyloct-6-enal <-> Citronellate + 2 proton + Nicotinamide adenine dinucleotide - reduced in the cytosol. (S)-(-)-Citronellal:NAD+ Oxidoreductase, encoded by WP_000542446.1 or SAG0021_RS117325.
- Nicotinamide adenine dinucleotide phosphate + Thiomorpholine 3-carboxylate <-> 3,4-Dehydrothiomorpholine-3-carboxylate + proton + Nicotinamide adenine dinucleotide phosphate - reduced in the cytosol. thiomorpholine-3-carboxylate:NADP+ 5,6-oxidoreductase, encoded by WP_000673638.1 or QOR44_RS05405.
- Nicotinamide adenine dinucleotide + Thiomorpholine 3-carboxylate <-> 3,4-Dehydrothiomorpholine-3-carboxylate + proton + Nicotinamide adenine dinucleotide - reduced in the cytosol. thiomorpholine-3-carboxylate:NAD+ 5,6-oxidoreductase, encoded by WP_000673638.1 or QOR44_RS05405.
- Violaxanthin <-> Neoxanthin in the cytosol. violaxanthin-neoxanthin isomerase (epoxide-opening), encoded by SAG0021_RS123045 or WP_000675284.1 or WP_000049272.1.
- 9-cis-Neoxanthin <-> 9-cis-Violaxanthin in the cytosol. violaxanthin-neoxanthin isomerase (epoxide-opening), encoded by WP_000675284.1 or WP_000049272.1 or SAG0021_RS123045.